A KEGG organism pathway
Organism: Yersinia pestis Angola (Prokaryotes > Bacteria > Enterobacteria > Yersinia)
The steps and any description are KEGG's general ones. This genome's genes are matched to them by orthology.

## Reaction sequence 1 (genes listed for only part of it)
(1) D-Glyceraldehyde 3-phosphate + Pyruvate <=> 1-Deoxy-D-xylulose 5-phosphate. Pyruvate + D-Glyceraldehyde 3-phosphate <=> 1-Deoxy-D-xylulose 5-phosphate + CO2 (R05636, EC 2.2.1.7). Catalysed by 1-deoxy-D-xylulose-5-phosphate synthase: dxs (YpAngola_A3074).
(2) 1-Deoxy-D-xylulose 5-phosphate => 2-C-Methyl-D-erythritol 4-phosphate. 2-C-Methyl-D-erythritol 4-phosphate + NADP+ <=> 1-Deoxy-D-xylulose 5-phosphate + NADPH + H+ (R05688, EC 1.1.1.267). Catalysed by 1-deoxy-D-xylulose-5-phosphate reductoisomerase: dxr (YpAngola_A3431).
(3) 2-C-Methyl-D-erythritol 4-phosphate => 4-(Cytidine 5'-diphospho)-2-C-methyl-D-erythritol. 2-C-Methyl-D-erythritol 4-phosphate + CTP <=> 4-(Cytidine 5'-diphospho)-2-C-methyl-D-erythritol + Diphosphate (R05633, EC 2.7.7.60). Catalysed by 2-C-methyl-D-erythritol 4-phosphate cytidylyltransferase: ispD (YpAngola_A0964).
(4) 4-(Cytidine 5'-diphospho)-2-C-methyl-D-erythritol => 2-Phospho-4-(cytidine 5'-diphospho)-2-C-methyl-D-erythritol. 4-(Cytidine 5'-diphospho)-2-C-methyl-D-erythritol + ATP <=> 2-Phospho-4-(cytidine 5'-diphospho)-2-C-methyl-D-erythritol + ADP (R05634, EC 2.7.1.148). Catalysed by 4-diphosphocytidyl-2-C-methyl-D-erythritol kinase: ispE (YpAngola_A2463).
(5) 2-Phospho-4-(cytidine 5'-diphospho)-2-C-methyl-D-erythritol => 2-C-Methyl-D-erythritol 2,4-cyclodiphosphate. 2-Phospho-4-(cytidine 5'-diphospho)-2-C-methyl-D-erythritol <=> 2-C-Methyl-D-erythritol 2,4-cyclodiphosphate + CMP (R05637, EC 4.6.1.12). Catalysed by 2-C-methyl-D-erythritol 2,4-cyclodiphosphate synthase: ispF (YpAngola_A0963).
(6) 2-C-Methyl-D-erythritol 2,4-cyclodiphosphate => 1-Hydroxy-2-methyl-2-butenyl 4-diphosphate. 2-C-Methyl-D-erythritol 2,4-cyclodiphosphate + 2 Reduced ferredoxin <=> 1-Hydroxy-2-methyl-2-butenyl 4-diphosphate + H2O + 2 Oxidized ferredoxin (R08689, EC 1.17.7.1). Catalysed by (E)-4-hydroxy-3-methylbut-2-enyl-diphosphate synthase: ispG (YpAngola_A0418). Alternatively: 1-Hydroxy-2-methyl-2-butenyl 4-diphosphate + H2O + Oxidized flavodoxin <=> 2-C-Methyl-D-erythritol 2,4-cyclodiphosphate + Reduced flavodoxin (R10859, EC 1.17.7.3). Catalysed by (E)-4-hydroxy-3-methylbut-2-enyl-diphosphate synthase: ispG.
(7) 1-Hydroxy-2-methyl-2-butenyl 4-diphosphate => Isopentenyl diphosphate. 1-Hydroxy-2-methyl-2-butenyl 4-diphosphate + 2 Reduced ferredoxin + 2 H+ <=> Isopentenyl diphosphate + 2 Oxidized ferredoxin + H2O (R05884, EC 1.17.7.4). Catalysed by 4-hydroxy-3-methylbut-2-en-1-yl diphosphate reductase: ispH (YpAngola_A0787).
(8) Isopentenyl diphosphate <=> Dimethylallyl diphosphate. Reaction R01123. No gene is listed for this step.

## Reaction sequence 2 (genes listed for only part of it)
(1) Dimethylallyl diphosphate + Isopentenyl diphosphate => Geranyl diphosphate. Dimethylallyl diphosphate + Isopentenyl diphosphate <=> Diphosphate + Geranyl diphosphate (R01658, EC 2.5.1.1). Catalysed by farnesyl diphosphate synthase: ispA (YpAngola_A3073).
(2) Geranyl diphosphate + Isopentenyl diphosphate => trans,trans-Farnesyl diphosphate. Geranyl diphosphate + Isopentenyl diphosphate <=> Diphosphate + trans,trans-Farnesyl diphosphate (R02003, EC 2.5.1.10). Catalysed by farnesyl diphosphate synthase: ispA.
(3) trans,trans-Farnesyl diphosphate + Isopentenyl diphosphate => Geranylgeranyl diphosphate. Reaction R02061. No gene is listed for this step.

## Further reactions
  Acetoacetyl-CoA + Acetyl-CoA => (S)-3-Hydroxy-3-methylglutaryl-CoA. (S)-3-Hydroxy-3-methylglutaryl-CoA + CoA <=> Acetyl-CoA + H2O + Acetoacetyl-CoA (R01978, EC 2.3.3.10). Catalysed by hydroxymethylglutaryl-CoA synthase: YpAngola_A2969.
  trans-Anhydromevalonate 5-phosphate => Isopentenyl phosphate. trans-Anhydromevalonate 5-phosphate <=> Isopentenyl phosphate + CO2 (R12895, EC 4.1.1.126). Catalysed by flavin prenyltransferase: ubiX (YpAngola_A0354).
  1-Hydroxy-2-methyl-2-butenyl 4-diphosphate => Dimethylallyl diphosphate. Dimethylallyl diphosphate + 2 Oxidized ferredoxin + H2O <=> 1-Hydroxy-2-methyl-2-butenyl 4-diphosphate + 2 Reduced ferredoxin + 2 H+ (R08210, EC 1.17.7.4). Catalysed by 4-hydroxy-3-methylbut-2-en-1-yl diphosphate reductase: ispH.
  trans,trans-Farnesyl diphosphate => di-trans,poly-cis-Undecaprenyl diphosphate. trans,trans-Farnesyl diphosphate + 8 Isopentenyl diphosphate <=> di-trans,poly-cis-Undecaprenyl diphosphate + 8 Diphosphate (R06447, EC 2.5.1.31). Catalysed by undecaprenyl diphosphate synthase: uppS (YpAngola_A3430).
  trans,trans-Farnesyl diphosphate => all-trans-Octaprenyl diphosphate. trans,trans-Farnesyl diphosphate + 5 Isopentenyl diphosphate <=> all-trans-Octaprenyl diphosphate + 5 Diphosphate (R09248, EC 2.5.1.90). Catalysed by octaprenyl-diphosphate synthase: ispB (YpAngola_A3973).

## Compounds on the reference map, across all species
Pyruvate; Acetyl-CoA; D-Glyceraldehyde 3-phosphate; Isopentenyl diphosphate; Dimethylallyl diphosphate; Acetoacetyl-CoA; Geranyl diphosphate; Geranylgeranyl diphosphate; (S)-3-Hydroxy-3-methylglutaryl-CoA; (R)-Mevalonate; trans,trans-Farnesyl diphosphate; (R)-5-Phosphomevalonate; (2E,6E)-Farnesol; (R)-5-Diphosphomevalonate; all-trans-Hexaprenyl diphosphate; cis-1,4-Polyisoprene; 2-trans,6-trans-Farnesal; all-trans-Nonaprenyl diphosphate; all-trans-Octaprenyl diphosphate; all-trans-Heptaprenyl diphosphate; Protein C-terminal S-farnesyl-L-cysteine; di-trans,poly-cis-Undecaprenyl diphosphate; Protein C-terminal S-farnesyl-L-cysteine methyl ester; Phytyl diphosphate; ditrans,polycis-Polyprenyl diphosphate; Polyprenol; 2-C-Methyl-D-erythritol 4-phosphate; 4-(Cytidine 5'-diphospho)-2-C-methyl-D-erythritol; 2-Phospho-4-(cytidine 5'-diphospho)-2-C-methyl-D-erythritol; 1-Deoxy-D-xylulose 5-phosphate; 2-C-Methyl-D-erythritol 2,4-cyclodiphosphate; 1-Hydroxy-2-methyl-2-butenyl 4-diphosphate; Isoprene; 2-cis,6-trans-Farnesyl diphosphate; all-trans-Decaprenyl diphosphate; trans,octacis-Decaprenyl diphosphate; Farnesylcysteine; 2-cis,6-cis-Farnesyl diphosphate; tritrans,heptacis-Undecaprenyl diphosphate; trans,polycis-Polyprenyl diphosphate; S-Farnesyl protein; trans,trans-Farnesyl phosphate; Isopentenyl phosphate; (R)-Mevalonate 3-phosphate; (R)-Mevalonate 3,5-bisphosphate; trans-Anhydromevalonate 5-phosphate

Name of this pathway: Terpenoid backbone biosynthesis - Yersinia pestis Angola
KEGG pathway ypg00900
Class: Metabolism > Metabolism of terpenoids and polyketides

Terpenoids, also known as isoprenoids, are a large class of natural products consisting of isoprene (C5) units. There are two biosynthetic pathways, the mevalonate pathway and the non-mevalonate pathway or the MEP/DOXP pathway, for the terpenoid building blocks: isopentenyl diphosphate (IPP) and dimethylallyl diphosphate (DMAPP). The action of prenyltransferases then generates higher-order building blocks: geranyl diphosphate (GPP), farsenyl diphosphate (FPP), and geranylgeranyl diphosphate (GGPP), which are the precursors of monoterpenoids (C10), sesquiterpenoids (C15), and diterpenoids (C20), respectively. Condensation of these building blocks gives rise to the precursors of sterols (C30) and carotenoids (C40). The MEP/DOXP pathway is absent in higher animals and fungi, but in green plants the MEP/DOXP and mevalonate pathways co-exist in separate cellular compartments. The MEP/DOXP pathway, operating in the plastids, is responsible for the formation of essential oil monoterpenes and linalyl acetate, some sesquiterpenes, diterpenes, and carotenoids and phytol. The mevalonate pathway, operating in the cytosol, gives rise to triterpenes, sterols, and most sesquiterpenes.

## Related pathways
  Glycolysis / Gluconeogenesis; Ubiquinone and other terpenoid-quinone biosynthesis; Cysteine and methionine metabolism
